Beta oxidation of di-unsaturated fatty acids (n-6) (peroxisomal) in Homo sapiens
Subsystem of blankName (saracardoso/Metabolic_Models), a genome-scale metabolic model of Homo sapiens. It holds 19 reactions and 11 genes.

reaction | equation | compartment | EC | gene rule | PMID
MAR03301 | linoleoyl-CoA + O2 → H2O2 + trans,cis,cis-2,9,12-octadecatrienoyl-CoA | peroxisome | 1.3.3.6 | ACOX3 or ACOX1 | 8973539, 10407780, 11356167 Closed in the default model.
MAR03302 | H2O + trans,cis,cis-2,9,12-octadecatrienoyl-CoA → (3S)-3-hydroxylinoleoyl-CoA | peroxisome | 4.2.1.17 | HADHA and EHHADH and ECI1 and ECI2 | 9920399, 10407780, 7923814, 9568246
MAR03304 | (3S)-3-hydroxylinoleoyl-CoA + NAD+ → 3-oxolinoleoyl-CoA + H+ + NADH | peroxisome | 1.1.1.35, 1.1.1.211 | ACAA1 and EHHADH and HSD17B4 | 7846063
MAR03305 | 3-oxolinoleoyl-CoA + CoA → acetyl-CoA + cis,cis-palmito-7,10-dienoyl-CoA | peroxisome | 2.3.1.16 | ACAA1 and MYO5B | 10407780, 9920399, 7923814, 9568246
MAR03306 | cis,cis-palmito-7,10-dienoyl-CoA + O2 → H2O2 + trans,cis,cis-2,7,10-hexadecatrienoyl-CoA | peroxisome | 1.3.3.6 | ACOX3 or ACOX1 | 8973539, 10407780, 11356167
MAR03307 | H2O + trans,cis,cis-2,7,10-hexadecatrienoyl-CoA → (3S)-3-hydroxy-cis,cis-palmito-7,10-dienoyl-CoA | peroxisome | 4.2.1.17 | HADHA and EHHADH and ECI1 and ECI2 | 9920399, 9568246, 7923814, 10407780, 7775433, 10407780
MAR03309 | (3S)-3-hydroxy-cis,cis-palmito-7,10-dienoyl-CoA + NAD+ → 3-oxo-cis,cis-7,10-hexadecadienoyl-CoA + H+ + NADH | peroxisome | 1.1.1.35, 1.1.1.211 | ACAA1 and EHHADH and HSD17B4 | 10407780, 7775433
MAR03310 | 3-oxo-cis,cis-7,10-hexadecadienoyl-CoA + CoA → acetyl-CoA + cis,cis-myristo-5,8-dienoyl-CoA | peroxisome | 2.3.1.16 | ACAA1 and MYO5B | 10407780, 9568246, 7923814, 9920399, 7775433, 10407780
MAR03311 | cis,cis-myristo-5,8-dienoyl-CoA + O2 → H2O2 + trans-2-cis,cis-5,8-tetradecatrienoyl-CoA | peroxisome | 1.3.3.6 | ACOX3 or ACOX1 | 8973539, 10407780, 11356167
MAR03312 | H2O + trans-2-cis,cis-5,8-tetradecatrienoyl-CoA → 3(S)-hydroxy-(5Z,8Z)-tetradecadienoyl-CoA | peroxisome | 4.2.1.17 | HADHA and EHHADH and ECI1 and ECI2 | 9920399, 10407780, 7923814, 9568246
MAR03314 | 3(S)-hydroxy-(5Z,8Z)-tetradecadienoyl-CoA + NAD+ → 3-oxo-cis,cis-5,8-tetradecadienoyl-CoA + H+ + NADH | peroxisome | 1.1.1.35, 1.1.1.211 | ACAA1 and EHHADH and HSD17B4 | 11451959
MAR03315 | 3-oxo-cis,cis-5,8-tetradecadienoyl-CoA + CoA → acetyl-CoA + cis,cis-3,6-dodecadienoyl-CoA | peroxisome | 2.3.1.16 | ACAA1 and MYO5B | 10407780, 9920399, 7923814, 9568246
MAR03316 | cis,cis-3,6-dodecadienoyl-CoA → trans,cis-lauro-2,6-dienoyl-CoA | peroxisome | 5.3.3.8 | HADHA and EHHADH and ECI1 and ECI2 | 10407780
MAR03317 | H2O + trans,cis-lauro-2,6-dienoyl-CoA → (3S)-3-hydroxydodec-cis-6-enoyl-CoA | peroxisome | 4.2.1.17 | HADHA and EHHADH and ECI1 and ECI2 | 9920399, 10407780, 7923814, 9568246
MAR03319 | (3S)-3-hydroxydodec-cis-6-enoyl-CoA + NAD+ → 3-oxolaur-6-cis-enoyl-CoA + H+ + NADH | peroxisome | 1.1.1.35, 1.1.1.211 | ACAA1 and EHHADH and HSD17B4 | -
MAR03320 | 3-oxolaur-6-cis-enoyl-CoA + CoA → 4-cis-decenoyl-CoA + acetyl-CoA | peroxisome | 2.3.1.16 | ACAA1 and MYO5B | 7923814, 9920399, 10407780, 9568246
MAR03321 | 4-cis-decenoyl-CoA → 2-trans-4-cis-decadienoyl-CoA + 2 H+ | peroxisome | 1.3.3.6 | ACOX3 or ACOX1 | 8973539, 10407780, 11356167 Closed in the default model.
MAR03322 | 2-trans-4-cis-decadienoyl-CoA + H+ + NADH → NAD+ + trans-3-decenoyl-CoA | peroxisome | 1.3.1.34 | DECR1 or DECR2 | 7775433, 11356164
MAR03323 | (2E)-decenoyl-CoA ⇌ trans-3-decenoyl-CoA | peroxisome | 5.3.3.8 | HADHA and EHHADH and ECI1 and ECI2 | -

Genes: ACOX3, ACOX1, HADHA, EHHADH, ECI1, ECI2, ACAA1, HSD17B4, MYO5B, DECR1, DECR2